Vitamin B6 metabolism in Zobellia galactanivorans (strain DSM 12802 / CIP 106680 / NCIMB 13871 / Dsij)
Subsystem of Path2Models BMID000000140290, a genome-scale metabolic model of Zobellia galactanivorans (strain DSM 12802 / CIP 106680 / NCIMB 13871 / Dsij). It holds 9 reactions and 6 genes.
The model assigns no subsystems; reactions are grouped by the KEGG pathway of their KEGG reaction, so a group may be only a fragment of its pathway. Arrows are two-way because the pipeline did not curate directions.

reaction | equation | compartment | EC | gene rule | PMID
Pyridoxamine:oxygen oxidoreductase (deaminating) | H2O + dioxygen + pyridoxaminium(1+) <=> NH4(+) + hydrogen peroxide + pyridoxal | intracellular | 1.4.3.5 | zobellia_500 | -
Pyridoxamine-5'-phosphate:oxygen oxidoreductase (deaminating) | H2O + pyridoxamine 5'-phosphate(1-) + dioxygen <=> NH4(+) + pyridoxal 5'-phosphate + hydrogen peroxide | intracellular | 1.4.3.5 | zobellia_500 | -
Pyridoxine 5-phosphate:oxygen oxidoreductase | dioxygen + pyridoxine 5'-phosphate(2-) <=> pyridoxal 5'-phosphate + hydrogen peroxide | intracellular | 1.4.3.5 | zobellia_500 | -
Pyridoxine:oxygen oxidoreductase (deaminating) | dioxygen + pyridoxine <=> hydrogen peroxide + pyridoxal | intracellular | 1.1.3.12, 1.4.3.5 | zobellia_500 | -
Pyridoxine:NADP+ 4-oxidoreductase | H(+) + pyridoxal + NADPH <=> pyridoxine + NADP(+) | intracellular | 1.1.1.65 | zobellia_500 | -
NAD-dependent threonine 4-phosphate dehydrogenase | 2 H(+) + NADH(2-) + (2S)-2-amino-3-oxo-4-(phosphonatooxy)butanoate <=> 4-(phosphonooxy)-L-threonine + NAD(+) | intracellular | 1.1.1.262 | zobellia_1612 | -
O-Phospho-4-hydroxy-L-threonine phospho-lyase (adding water) | H2O + 4-(phosphonooxy)-L-threonine <=> 4-hydroxy-L-threonine + phosphate | intracellular | 4.2.3.1 | zobellia_1622 or zobellia_474 | -
O-Phospho-4-hydroxy-L-threonine:2-oxoglutarate aminotransferase | 2-oxoglutarate + 4-(phosphonooxy)-L-threonine <=> (R)-3-hydroxy-2-oxo-4-(phosphonatoooxy)butanoate + L-glutamate | intracellular | 2.6.1.52 | zobellia_4116 | -
pyridoxine 5'-phosphate synthase | H(+) + 2 H2O + pyridoxine 5'-phosphate(2-) + phosphate <=> 3-ammonio-2-oxopropyl phosphate(1-) + 1-deoxy-D-xylulose 5-phosphate(2-) | intracellular | 2.6.99.2 | zobellia_2453 | -